Path2Models BMID000000142448: Glycerophospholipid metabolism
Organism: Mycobacterium tuberculosis (strain ATCC 35801 / TMC 107 / Erdman)
16 reactions and 20 genes.
The model assigns no subsystems; reactions are grouped by the KEGG pathway of their KEGG reaction, so a group may be only a fragment of its pathway. Arrows are two-way because the pipeline did not curate directions.

1. CDP-diacylglycerol:L-serine 3-phosphatidyltransferase, EC 2.7.8.8
   H(+) + CMP + 3-sn-phosphatidyl-L-serine <-> a CDP-diacylglycerol + L-serine  (intracellular)
   Genes: ERDMAN_0479

2. CTP:phosphatidate cytidyltransferase, EC 2.7.7.41
   H(+) + diphosphate(3-) + a CDP-diacylglycerol <-> H(+) + a 1,2-diacylglycerol-3-phosphate + CTP(3-)  (intracellular)
   Genes: ERDMAN_3158

3. acyl-CoA:1-acyl-sn-glycerol-3-phosphate 2-O-acyltransferase, EC 2.3.1.51
   a 1,2-diacylglycerol-3-phosphate + CoA <-> 1-acyl-sn-glycerol 3-phosphate + acyl-CoA  (intracellular)
   Genes: ERDMAN_2399

4. acyl-CoA:sn-glycerol-3-phosphate 1-O-acyltransferase, EC 2.3.1.15
   CoA + 1-acyl-sn-glycerol 3-phosphate <-> acyl-CoA + sn-glycerol 3-phosphate(2-)  (intracellular)
   Genes: ERDMAN_1726 or ERDMAN_2727

5. Phosphatidylglycerol cholinephosphohydrolase, EC 3.1.4.3
   H2O + sn-glycerol 3-phosphate(2-) <-> H(+) + 1,2-diacyl-sn-glycerol + sn-glycerol 3-phosphate(2-)  (intracellular)
   Genes: ERDMAN_1935 or ERDMAN_2579 or ERDMAN_2580 or ERDMAN_2581

6. Phosphatidylcholine cholinephosphohydrolase, EC 3.1.4.3
   H(+) + choline phosphate + 1,2-diacyl-sn-glycerol <-> a 1,2-diacyl-sn-glycero-3-phosphocholine + H2O  (intracellular)
   Genes: ERDMAN_1935 or ERDMAN_2579 or ERDMAN_2580 or ERDMAN_2581

7. Phosphatidylethanolamine ethanolaminephosphohydrolase, EC 3.1.4.3
   H2O + sn-glycero-3-phosphoethanolamine zwitterion <-> phosphoethanolamine + 1,2-diacyl-sn-glycerol  (intracellular)
   Genes: ERDMAN_1935 or ERDMAN_2579 or ERDMAN_2580 or ERDMAN_2581

8. sn-Glycero-3-phosphoethanolamine glycerophosphohydrolase, EC 3.1.4.2, 3.1.4.46
   H2O + sn-glycero-3-phosphoethanolamine zwitterion <-> H(+) + ethanolamine + sn-glycerol 3-phosphate(2-)  (intracellular)
   Genes: ERDMAN_0351 or ERDMAN_4209

9. L-1-phosphatidylethanolamine:L-serine phosphatidyltransferase, EC 2.7.8.29
   ethanolamine + 3-sn-phosphatidyl-L-serine <-> sn-glycero-3-phosphoethanolamine zwitterion + L-serine  (intracellular)
   Genes: ERDMAN_0480

10. Phsophatidyl-L-serine carboxy-lyase, EC 4.1.1.65
   H(+) + 3-sn-phosphatidyl-L-serine <-> CO(2) + sn-glycero-3-phosphoethanolamine zwitterion  (intracellular)
   Genes: ERDMAN_0480

11. sn-Glycerol-3-phosphate:NAD+ 2-oxidoreductase, EC 1.1.1.261, 1.1.1.8, 1.1.1.94
   H(+) + NADH(2-) + glycerone phosphate <-> sn-glycerol 3-phosphate(2-) + NAD(+)  (intracellular)
   Genes: ERDMAN_0617 or ERDMAN_3268

12. sn-Glycerol-3-phosphate:NADP+ 2-oxidoreductase, EC 1.1.1.261, 1.1.1.94
   H(+) + NADPH + glycerone phosphate <-> NADP(+) + sn-glycerol 3-phosphate(2-)  (intracellular)
   Genes: ERDMAN_0617 or ERDMAN_3268

13. sn-Glycerol-3-phosphate:(acceptor) 2-oxidoreductase, EC 1.1.5.3, 1.1.99.5
   H(+) + sn-glycerol 3-phosphate(2-) + FAD <-> H(+) + FADH2 + glycerone phosphate  (intracellular)
   Genes: ERDMAN_2474 or ERDMAN_3618

14. sn-Glycero-3-phosphocholine glycerophosphohydrolase, EC 3.1.4.2, 3.1.4.46
   H2O + L-alpha-glycerophosphocholine <-> H(+) + sn-glycerol 3-phosphate(2-) + choline  (intracellular)
   Genes: ERDMAN_0351 or ERDMAN_4209

15. CDP-diacylglycerol:sn-glycerol-3-phosphate 3-phosphatidyltransferase, EC 2.7.8.5
   H(+) + CMP + 3-(3-sn-phosphatidyl)-sn-glycerol 1-phosphate <-> a CDP-diacylglycerol + sn-glycerol 3-phosphate(2-)  (intracellular)
   Genes: ERDMAN_2012 or ERDMAN_2872 or ERDMAN_3011

16. CDP-diacylglycerol phosphatidylhydrolase, EC 3.6.1.26
   H2O + a CDP-diacylglycerol <-> 2 H(+) + a 1,2-diacylglycerol-3-phosphate + CMP  (intracellular)
   Genes: ERDMAN_2504